Glycolysis / Gluconeogenesis in Prevotella bivia DSM 20514
Subsystem of 868129.3 (emmamglass/ProbioticsAndWomensHealth), a genome-scale metabolic model of Prevotella bivia DSM 20514. It holds 20 reactions and 27 genes.
The model file names no subsystems; reactions are grouped by the subsystem or pathway that their identifiers have in BiGG, VMH, KEGG or MetaCyc, so a group may be only a fragment of its pathway.
Identifiers like pdi:BDI_1644 are KEGG genes, often of other species, which seem to stand in for this genome's matching genes.

1. Alpha-D-Glucose-1-Phosphate Phosphohydrolase, EC 3.1.3.10
   Glucose-1-phosphate + H2O → ALPHA-D-GLUCOSE + Phosphate  (cytosol)
   Genes: pdi:BDI_1644

2. ATP:alpha-D-glucose 6-phosphotransferase, EC 2.7.1.1, 2.7.1.2
   ATP + ALPHA-D-GLUCOSE ⇌ 6-O-phosphonato-alpha-D-glucopyranose + ADP + H+  (cytosol)
   Genes: myl:C3E77_01360 or pdn:HMPREF9137_1347 or pro:HMPREF0669_01079

3. RXN-6182, EC 5.3.1.9
   6-O-phosphonato-alpha-D-glucopyranose ⇌ 6-O-phosphonato-beta-D-fructofuranose  (cytosol)
   Genes: pmz:HMPREF0659_A6044

4. D-fructose 1,6-diphosphatase, EC 3.1.3.11
   1,6-di-O-phosphonato-beta-D-fructofuranose + H2O ⇌ 6-O-phosphonato-beta-D-fructofuranose + Phosphate  (cytosol)
   Genes: pmz:HMPREF0659_A6511

5. 6-phosphofructokinase, EC 2.7.1.11
   ATP + 6-O-phosphonato-beta-D-fructofuranose ⇌ ADP + H+ + 1,6-di-O-phosphonato-beta-D-fructofuranose  (cytosol)
   Genes: pfus:ADJ77_11135

6. 1,6-Diphosphofructose aldolase, EC 4.1.2.13
   1,6-di-O-phosphonato-beta-D-fructofuranose ⇌ Glycerone-phosphate + Glyceraldehyde3-phosphate  (cytosol)
   Genes: pfus:ADJ77_04515

7. Triosephosphate Isomerase, EC 5.3.1.1
   Glyceraldehyde3-phosphate ⇌ Glycerone-phosphate  (cytosol)
   Genes: pdt:Prede_2662 or peo:AS203_08950

8. 3-phosphoglyceraldehyde dehydrogenase, EC 1.2.1.12, 1.2.1.59
   NAD + Phosphate + Glyceraldehyde3-phosphate ⇌ 1,3-Bisphospho-D-glycerate + NADH + H+  (cytosol)
   Genes: pfus:ADJ77_02130

9. 3-PGK, EC 2.7.2.3
   ATP + 3-Phosphoglycerate ⇌ ADP + 1,3-Bisphospho-D-glycerate  (cytosol)
   Genes: pmz:HMPREF0659_A6964

10. Phosphoglucomutase, EC 5.4.2.2, 5.4.2.5
   Glucose-1-phosphate ⇌ D-glucose-6-phosphate  (cytosol)
   Genes: pmz:HMPREF0659_A6890 or salx:SALLE_v1c03860

11. Glucose-6-Phosphate Isomerase, EC 5.1.3.15, 5.3.1.9
   D-glucose-6-phosphate ⇌ beta-D-Glucose 6-phosphate  (cytosol)
   Genes: pmz:HMPREF0659_A6044

12. Glucokinase, EC 2.7.1.1, 2.7.1.2
   beta-D-Glucose + ATP ⇌ beta-D-Glucose 6-phosphate + ADP + H+  (cytosol)
   Genes: myl:C3E77_01360 or pdn:HMPREF9137_1347 or pro:HMPREF0669_01079

13. Glucose-6-Phosphate Isomerase, EC 5.3.1.9
   beta-D-Glucose 6-phosphate ⇌ D-fructose-6-phosphate  (cytosol)
   Genes: pmz:HMPREF0659_A6044

14. Enzyme N6-(Dihydrolipoyl)Lysine:Nad+ Oxidoreductase; Dihydrolipoyl Dehydrogenase, EC 1.8.1.4
   Dihydrolipoamide-E + NAD ⇌ Enzyme N6-(lipoyl)lysine + NADH + H+  (cytosol)
   Genes: peo:AS203_07195

15. Aldose 1-epimerase, EC 5.1.3.3
   D-Glucose ⇌ beta-D-Glucose  (cytosol)
   Genes: pfus:ADJ77_07875

16. 2-Phospho-D-glycerate 2,3-phosphomutase, EC 5.4.2.1, 5.4.2.11, 5.4.2.12
   3-Phosphoglycerate ⇌ 2-Phospho-D-glycerate  (cytosol)
   Genes: pfus:ADJ77_05420 or pje:CRM71_12930

17. 14-3-2-protein, EC 4.2.1.11
   2-Phospho-D-glycerate ⇌ H2O + Phosphoenolpyruvate  (cytosol)
   Genes: pmz:HMPREF0659_A5778

18. ATP:pyruvate 2-O-phosphotransferase, EC 2.7.1.40
   ADP + Phosphoenolpyruvate + H+ ⇌ ATP + Pyruvate  (cytosol)
   Genes: pje:CRM71_12830 or mlp:MLM_2537

19. pyruvate synthase, EC 1.2.7.-, 1.2.7.1
   CoA + Pyruvate + 2 Oxidizedferredoxin ⇌ Acetyl-CoA + CO2 + H+ + 2 Reducedferredoxin  (cytosol)
   Genes: pfus:ADJ77_06720 or pje:CRM71_05365 or pmz:HMPREF0659_A5561 or pje:CRM71_05370 or pdn:HMPREF9137_0543

20. ATP:oxaloacetate carboxy-lyase (transphosphorylating), EC 4.1.1.49
   ATP + Oxaloacetate ⇌ ADP + CO2 + Phosphoenolpyruvate  (cytosol)
   Genes: pro:HMPREF0669_00767

Genes: pdt:Prede_2662, peo:AS203_08950, pdi:BDI_1644, pfus:ADJ77_06720, pje:CRM71_05365, pmz:HMPREF0659_A5561, pje:CRM71_05370, pdn:HMPREF9137_0543, myl:C3E77_01360, pdn:HMPREF9137_1347, pro:HMPREF0669_01079, pmz:HMPREF0659_A6511, pmz:HMPREF0659_A6890, salx:SALLE_v1c03860, peo:AS203_07195, pmz:HMPREF0659_A5778, pje:CRM71_12830, mlp:MLM_2537, pfus:ADJ77_07875, pfus:ADJ77_05420, pje:CRM71_12930, pfus:ADJ77_02130, pfus:ADJ77_11135, pmz:HMPREF0659_A6044, pmz:HMPREF0659_A6964, pro:HMPREF0669_00767, pfus:ADJ77_04515